A KEGG organism pathway
Organism: Bibersteinia trehalosi USDA-ARS-USMARC-192 (Prokaryotes > Bacteria > other Gammaproteobacteria > Bibersteinia)
Derived from the reference map by orthology, which does not show that the pathway is active here.

[Reaction sequence 1 (genes listed for only part of it)]
Step 1: Acetyl-CoA + Oxaloacetate <=> Citrate. Citrate + CoA <=> Acetyl-CoA + H2O + Oxaloacetate (R00351, EC 2.3.3.1). Catalysed by citrate synthase: WQG_12830.
Step 2: Citrate <=> cis-Aconitate. Citrate <=> cis-Aconitate + H2O (R01325, EC 4.2.1.3). Catalysed by aconitate hydratase 2 / 2-methylisocitrate dehydratase: WQG_12840.
Step 3: cis-Aconitate <=> Isocitrate. Isocitrate <=> cis-Aconitate + H2O (R01900, EC 4.2.1.3). Catalysed by aconitate hydratase 2 / 2-methylisocitrate dehydratase: WQG_12840.
Step 4: Isocitrate => Glyoxylate. Reaction R00479. No gene is listed for this step.
Step 5: Acetyl-CoA + Glyoxylate => (S)-Malate. Reaction R00472 or R00473 then R10612. No gene is listed for this step.
Step 6: (S)-Malate <=> Oxaloacetate. (S)-Malate + NAD+ <=> Oxaloacetate + NADH + H+ (R00342, EC 1.1.1.37). Catalysed by malate dehydrogenase: WQG_6720.

[Further reactions]
* Acetyl-CoA => Acetoacetyl-CoA. 2 Acetyl-CoA <=> CoA + Acetoacetyl-CoA (R00238, EC 2.3.1.9). Catalysed by acetyl-CoA C-acetyltransferase: WQG_8670.
* 2-Phosphoglycolate => Glycolate. 2-Phosphoglycolate + H2O <=> Glycolate + Orthophosphate (R01334, EC 3.1.3.18). Catalysed by phosphoglycolate phosphatase: WQG_19920.
* Glycine => L-Serine. 5,10-Methylenetetrahydrofolate + Glycine + H2O <=> Tetrahydrofolate + L-Serine (R00945, EC 2.1.2.1). Catalysed by glycine hydroxymethyltransferase: WQG_12410.
* Hydroxypyruvate => D-Glycerate. D-Glycerate + NAD+ <=> Hydroxypyruvate + NADH + H+ (R01388, EC 1.1.1.29). Catalysed by glycerate dehydrogenase: WQG_16290.
* Glycine => Ammonia. Glycine + Tetrahydrofolate + NAD+ <=> 5,10-Methylenetetrahydrofolate + Ammonia + CO2 + NADH + H+ (R01221, EC 1.4.1.27). Catalysed by dihydrolipoyl dehydrogenase: WQG_11360.
* Formate <=> CO2. Formate + NAD+ <=> H+ + CO2 + NADH (R00519, EC 1.17.1.9). Catalysed by formate dehydrogenase major subunit: WQG_10510, WQG_10520; formate dehydrogenase iron-sulfur subunit: WQG_10500; formate dehydrogenase subunit gamma: WQG_10490.
* Glycolate <=> Glyoxylate. Glycolate + NAD+ <=> Glyoxylate + NADH + H+ (R00717, EC 1.1.1.29). Catalysed by glycerate dehydrogenase: WQG_16290.
* L-Glutamate => L-Glutamine. ATP + L-Glutamate + Ammonia <=> ADP + Orthophosphate + L-Glutamine (R00253, EC 6.3.1.2). Catalysed by glutamine synthetase: WQG_20750.
* D-Glycerate => 2-Phospho-D-glycerate. D-Glycerate + ATP <=> 2-Phospho-D-glycerate + ADP (R08572, EC 2.7.1.165). Catalysed by glycerate 2-kinase: WQG_2980.

This pathway is Glyoxylate and dicarboxylate metabolism - Bibersteinia trehalosi USDA-ARS-USMARC-192.
KEGG pathway bto00630
Class: Metabolism > Carbohydrate metabolism
